Metabolic pathways - Sinorhizobium sp. RAC02 (part 3 of 9)
KEGG pathway six01100
Organism: Sinorhizobium sp. RAC02 (Prokaryotes > Bacteria > Alphaproteobacteria > Sinorhizobium)
The steps and any description are KEGG's general ones. This genome's genes are matched to them by orthology.

Galactonate degradation, De Ley-Doudoroff pathway, galactonate => glycerate-3P (module M00552, complete in this genome)
2) 2-Dehydro-3-deoxy-D-galactonate <=> 2-Dehydro-3-deoxy-6-phospho-D-galactonate. ATP + 2-Dehydro-3-deoxy-D-galactonate <=> ADP + 2-Dehydro-3-deoxy-6-phospho-D-galactonate (R03387, EC 2.7.1.58). Catalysed by 2-dehydro-3-deoxygalactonokinase: BSY16_2171.
3) 2-Dehydro-3-deoxy-6-phospho-D-galactonate <=> D-Glyceraldehyde 3-phosphate. 2-Dehydro-3-deoxy-6-phospho-D-galactonate <=> Pyruvate + D-Glyceraldehyde 3-phosphate (R01064, EC 4.1.2.21). Catalysed by 2-dehydro-3-deoxyphosphogalactonate aldolase: BSY16_2172.
4) D-Glyceraldehyde 3-phosphate <=> 3-Phospho-D-glyceroyl phosphate. Reaction R01061 (gap), as in step 2 of module M00002.
5) 3-Phospho-D-glyceroyl phosphate <=> 3-Phospho-D-glycerate. Reaction R01512 (BSY16_3911), as in step 3 of module M00002.

Molybdenum cofactor biosynthesis, GTP => molybdenum cofactor (module M00880, complete in this genome)
1) GTP <=> (8S)-3',8-Cyclo-7,8-dihydroguanosine 5'-triphosphate. GTP + S-Adenosyl-L-methionine + Reduced acceptor <=> (8S)-3',8-Cyclo-7,8-dihydroguanosine 5'-triphosphate + 5'-Deoxyadenosine + L-Methionine + Acceptor (R09394, EC 4.1.99.22). Catalysed by GTP 3',8-cyclase: moaA (BSY16_862).
2) (8S)-3',8-Cyclo-7,8-dihydroguanosine 5'-triphosphate <=> Precursor Z. (8S)-3',8-Cyclo-7,8-dihydroguanosine 5'-triphosphate + H2O <=> Precursor Z + Diphosphate (R11372, EC 4.6.1.17). Catalysed by cyclic pyranopterin monophosphate synthase: moaC (BSY16_1118).
3) Precursor Z <=> Molybdopterin. Precursor Z + 2 Thiocarboxy-[sulfur-carrier protein] <=> Molybdopterin + 2 Sulfur-carrier protein (R09395, EC 2.8.1.12). Catalysed by molybdopterin synthase catalytic subunit: BSY16_1674.
4) Molybdopterin <=> Adenylated molybdopterin. ATP + Molybdopterin <=> Diphosphate + Adenylated molybdopterin (R09726, EC 2.7.7.75). Catalysed by molybdopterin adenylyltransferase: moaB (BSY16_2151).
5) Adenylated molybdopterin <=> Molybdoenzyme molybdenum cofactor. Adenylated molybdopterin + Molybdate <=> Molybdoenzyme molybdenum cofactor + AMP + H2O (R09735, EC 2.10.1.1). Catalysed by molybdopterin molybdotransferase: BSY16_1117.

Adenine ribonucleotide biosynthesis, IMP => ADP,ATP (module M00049, complete in this genome)
1) IMP <=> N6-(1,2-Dicarboxyethyl)-AMP. GTP + IMP + L-Aspartate <=> GDP + Orthophosphate + N6-(1,2-Dicarboxyethyl)-AMP (R01135, EC 6.3.4.4). Catalysed by adenylosuccinate synthase: purA (BSY16_3956).
2) N6-(1,2-Dicarboxyethyl)-AMP <=> AMP. N6-(1,2-Dicarboxyethyl)-AMP <=> Fumarate + AMP (R01083, EC 4.3.2.2). Catalysed by adenylosuccinate lyase: purB.
3) AMP <=> ADP. ATP + AMP <=> 2 ADP (R00127, EC 2.7.4.3). Catalysed by adenylate kinase: BSY16_1425.
4) ADP <=> ATP. ATP + NDP <=> ADP + Nucleoside triphosphate (R00331, EC 2.7.4.6). Catalysed by nucleoside-diphosphate kinase: BSY16_1679.

C1-unit interconversion, prokaryotes (module M00140, complete in this genome)
1) Tetrahydrofolate <=> 5,10-Methylenetetrahydrofolate. Reaction R00945 (BSY16_1630), as in step 4 of module M00975.
2) 5,10-Methylenetetrahydrofolate <=> 5,10-Methenyltetrahydrofolate. 5,10-Methylenetetrahydrofolate + NADP+ <=> 5,10-Methenyltetrahydrofolate + NADPH (R01220, EC 1.5.1.5). Catalysed by methylenetetrahydrofolate dehydrogenase (NADP+) / methenyltetrahydrofolate cyclohydrolase: BSY16_2475, BSY16_4246, BSY16_5795.
3) 5,10-Methenyltetrahydrofolate <=> 10-Formyltetrahydrofolate. 5,10-Methenyltetrahydrofolate + H2O <=> 10-Formyltetrahydrofolate + H+ (R01655, EC 3.5.4.9). Catalysed by methylenetetrahydrofolate dehydrogenase (NADP+) / methenyltetrahydrofolate cyclohydrolase: BSY16_2475, BSY16_4246, BSY16_5795.
4) 10-Formyltetrahydrofolate <=> Tetrahydrofolate. Tetrahydrofolate + Formate + ATP <=> ADP + Orthophosphate + 10-Formyltetrahydrofolate (R00943, EC 6.3.4.3). Catalysed by formate--tetrahydrofolate ligase: BSY16_302.

Entner-Doudoroff pathway, glucose-6P => glyceraldehyde-3P + pyruvate (module M00008, complete in this genome)
1) beta-D-Glucose 6-phosphate <=> D-Glucono-1,5-lactone 6-phosphate. Reaction R02736 (zwf), as in step 1 of module M00004.
2) D-Glucono-1,5-lactone 6-phosphate <=> 6-Phospho-D-gluconate. Reaction R02035 (pgl, BSY16_4118), as in step 2 of module M00004.
3) 6-Phospho-D-gluconate <=> 2-Dehydro-3-deoxy-6-phospho-D-gluconate. 6-Phospho-D-gluconate <=> 2-Dehydro-3-deoxy-6-phospho-D-gluconate + H2O (R02036, EC 4.2.1.12). Catalysed by phosphogluconate dehydratase: edd (BSY16_2467).
4) 2-Dehydro-3-deoxy-6-phospho-D-gluconate <=> D-Glyceraldehyde 3-phosphate + Pyruvate (R05605, EC 4.1.2.14). Catalysed by 2-dehydro-3-deoxyphosphogluconate aldolase / (4S)-4-hydroxy-2-oxoglutarate aldolase: eda (BSY16_3790).

Glycine cleavage system (module M00621, complete in this genome)
1) Glycine + Lipoylprotein <=> [Protein]-S8-aminomethyldihydrolipoyllysine + CO2 (R03425, EC 1.4.4.2). Catalysed by glycine cleavage system P protein (glycine dehydrogenase): gcvP (BSY16_1320).
2) [Protein]-S8-aminomethyldihydrolipoyllysine + Tetrahydrofolate <=> Dihydrolipoylprotein + 5,10-Methylenetetrahydrofolate + Ammonia (R04125, EC 2.1.2.10). Catalysed by glycine cleavage system T protein (aminomethyltransferase): gcvT (BSY16_1318), BSY16_5786, BSY16_5794, BSY16_667.
3) Dihydrolipoylprotein <=> Lipoylprotein. Dihydrolipoylprotein + NAD+ <=> Lipoylprotein + NADH + H+ (R03815, EC 1.8.1.4). Catalysed by dihydrolipoyl dehydrogenase: lpdA.
4) From the substrate of step 2: Glycine + Tetrahydrofolate <=> Ammonia + 5,10-Methylenetetrahydrofolate. Glycine + Tetrahydrofolate + NAD+ <=> 5,10-Methylenetetrahydrofolate + Ammonia + CO2 + NADH + H+ (R01221, EC 1.4.1.27). Catalysed by glycine cleavage system P protein (glycine dehydrogenase): gcvP; dihydrolipoyl dehydrogenase: lpdA; glycine cleavage system T protein (aminomethyltransferase): gcvT, BSY16_5786, BSY16_5794, BSY16_667; glycine cleavage system H protein: gcvH (BSY16_1319).

Leucine biosynthesis, 2-oxoisovalerate => 2-oxoisocaproate (module M00432, complete in this genome)
1) 3-Methyl-2-oxobutanoic acid + Acetyl-CoA <=> alpha-Isopropylmalate. alpha-Isopropylmalate + CoA <=> Acetyl-CoA + 3-Methyl-2-oxobutanoic acid + H2O (R01213, EC 2.3.3.13). Catalysed by 2-isopropylmalate synthase: BSY16_1741, leuA (BSY16_311).
2) alpha-Isopropylmalate => (2R,3S)-3-Isopropylmalate. alpha-Isopropylmalate <=> 2-Isopropylmaleate + H2O (R03968, EC 4.2.1.33). Catalysed by 3-isopropylmalate/(R)-2-methylmalate dehydratase large subunit: leuC (BSY16_3314); 3-isopropylmalate/(R)-2-methylmalate dehydratase small subunit: leuD (BSY16_3203). Then: (2R,3S)-3-Isopropylmalate <=> 2-Isopropylmaleate + H2O (R04001, EC 4.2.1.33). Catalysed by 3-isopropylmalate/(R)-2-methylmalate dehydratase large subunit: leuC; 3-isopropylmalate/(R)-2-methylmalate dehydratase small subunit: leuD.
3) (2R,3S)-3-Isopropylmalate <=> 4-Methyl-2-oxopentanoate. (2R,3S)-3-Isopropylmalate + NAD+ <=> (2S)-2-Isopropyl-3-oxosuccinate + NADH + H+ (R04426, EC 1.1.1.85). Catalysed by 3-isopropylmalate dehydrogenase: leuB (BSY16_3201), BSY16_4995. Then: 4-Methyl-2-oxopentanoate + CO2 <=> (2S)-2-Isopropyl-3-oxosuccinate (R01652). Non-enzymatic.

Fatty acid biosynthesis, initiation (module M00082, complete in this genome)
1) Acetyl-CoA <=> Malonyl-CoA. ATP + Acetyl-CoA + HCO3- <=> ADP + Orthophosphate + Malonyl-CoA (R00742, EC 6.4.1.2). Catalysed by acetyl-CoA carboxylase, biotin carboxylase subunit: accC (BSY16_1485), BSY16_5252; acetyl-CoA carboxylase carboxyl transferase subunit alpha: accA (BSY16_3523); acetyl-CoA carboxylase carboxyl transferase subunit beta: accD (BSY16_3141); acetyl-CoA carboxylase biotin carboxyl carrier protein: accB (BSY16_1484), BSY16_5251; acetyl-CoA/propionyl-CoA/long-chain acyl-CoA carboxylase, biotin carboxylase, biotin carboxyl carrier protein: BSY16_5233.
2) Malonyl-CoA <=> Malonyl-[acyl-carrier protein]. Malonyl-CoA + Acyl-carrier protein <=> CoA + Malonyl-[acyl-carrier protein] (R01626, EC 2.3.1.39). Catalysed by [acyl-carrier-protein] S-malonyltransferase: fabD (BSY16_1711).
3) From the substrate of step 1: Acetyl-CoA <=> Acetyl-[acyl-carrier protein]. Reaction R01624. No gene is listed for this step.
4) Acetyl-[acyl-carrier protein] + Malonyl-[acyl-carrier protein] <=> Acetoacetyl-[acp]. Reaction R04355 (BSY16_2574, fabF, BSY16_801, BSY16_802), as in step 1 of module M00083.
* Alternative to steps 3-4: Acetyl-CoA + Malonyl-[acyl-carrier protein] <=> Acetoacetyl-[acp]. Acetyl-CoA + Malonyl-[acyl-carrier protein] <=> Acetoacetyl-[acp] + CoA + CO2 (R10707, EC 2.3.1.180). Catalysed by 3-oxoacyl-[acyl-carrier-protein] synthase III: fabH (BSY16_1616).

Lipoic acid biosynthesis, plants and bacteria, octanoyl-ACP => dihydrolipoyl-E2/H (module M00881, complete in this genome)
1) Octanoyl-[acp] <=> [Lipoyl-carrier protein E2]-N6-octanoyl-L-lysine. Octanoyl-[acp] + Lipoyl-carrier protein E2 <=> [Lipoyl-carrier protein E2]-N6-octanoyl-L-lysine + Acyl-carrier protein (R12427, EC 2.3.1.181). Catalysed by lipoyl(octanoyl) transferase: lipB (BSY16_1300).
2) [Lipoyl-carrier protein E2]-N6-octanoyl-L-lysine <=> Enzyme N6-(dihydrolipoyl)lysine. [Lipoyl-carrier protein E2]-N6-octanoyl-L-lysine + [Fe-S] cluster scaffold protein carrying a [4Fe-4S]2+ cluster + 2 S-Adenosyl-L-methionine + 2 Reduced [2Fe-2S] ferredoxin + 8 H+ <=> Enzyme N6-(dihydrolipoyl)lysine + [Fe-S] cluster scaffold protein + 2 Hydrogen sulfide + 4 Fe2+ + 2 L-Methionine + 2 5'-Deoxyadenosine + 2 Oxidized [2Fe-2S] ferredoxin (R12423, EC 2.8.1.8). Catalysed by lipoyl synthase: lipA (BSY16_1063).
3) From the substrate of step 1: Octanoyl-[acp] <=> [Glycine cleavage system H]-N6-octanoyl-L-lysine. Octanoyl-[acp] + Glycine cleavage system H <=> [Glycine cleavage system H]-N6-octanoyl-L-lysine + Acyl-carrier protein (R12428, EC 2.3.1.181). Catalysed by lipoyl(octanoyl) transferase: lipB.
4) [Glycine cleavage system H]-N6-octanoyl-L-lysine <=> Dihydrolipoylprotein. [Glycine cleavage system H]-N6-octanoyl-L-lysine + [Fe-S] cluster scaffold protein carrying a [4Fe-4S]2+ cluster + 2 S-Adenosyl-L-methionine + 2 Reduced [2Fe-2S] ferredoxin + 8 H+ <=> Dihydrolipoylprotein + [Fe-S] cluster scaffold protein + 2 Hydrogen sulfide + 4 Fe2+ + 2 L-Methionine + 2 5'-Deoxyadenosine + 2 Oxidized [2Fe-2S] ferredoxin (R12424, EC 2.8.1.8). Catalysed by lipoyl synthase: lipA.

Guanine ribonucleotide degradation, GMP => Urate (module M00959, complete in this genome)
1) GMP <=> Guanosine. GMP + H2O <=> Guanosine + Orthophosphate (R01227, EC 3.1.3.5). Catalysed by 5'/3'-nucleotidase: surE; 5'-nucleotidase / UDP-sugar diphosphatase: BSY16_3874.
2) Guanosine <=> Guanine. Guanosine + Orthophosphate <=> Guanine + alpha-D-Ribose 1-phosphate (R02147, EC 2.4.2.1). Catalysed by purine-nucleoside phosphorylase: BSY16_2997; purine-nucleoside/S-methyl-5'-thioadenosine phosphorylase / adenosine deaminase: BSY16_368.
3) Guanine <=> Xanthine. Guanine + H2O <=> Xanthine + Ammonia (R01676, EC 3.5.4.3). Catalysed by guanine deaminase: guaD (BSY16_246), guaD (BSY16_3080).
4) Xanthine <=> Urate. Reaction R02103 (BSY16_1103, BSY16_4218, BSY16_4217, xdhA, xdhB, BSY16_4216), as in step 7 of module M00958.

Ectoine degradation, ectoine => aspartate (module M00919, complete in this genome)
1) Ectoine <=> N(alpha)-Acetyl-L-2,4-diaminobutyrate. Ectoine + H2O <=> N(alpha)-Acetyl-L-2,4-diaminobutyrate (R09800, EC 3.5.4.44). Catalysed by ectoine hydrolase: eutD (BSY16_5544).
2) N(alpha)-Acetyl-L-2,4-diaminobutyrate <=> L-2,4-Diaminobutanoate. N(alpha)-Acetyl-L-2,4-diaminobutyrate + H2O <=> L-2,4-Diaminobutanoate + Acetate (R09801, EC 3.5.1.125). Catalysed by N2-acetyl-L-2,4-diaminobutanoate deacetylase: eutE (BSY16_5543).
3) L-2,4-Diaminobutanoate <=> L-Aspartate 4-semialdehyde. L-Glutamate + L-Aspartate 4-semialdehyde <=> 2-Oxoglutarate + L-2,4-Diaminobutanoate (R06977, EC 2.6.1.76). Catalysed by L-2,4-diaminobutyrate transaminase: BSY16_5555.
4) L-Aspartate 4-semialdehyde <=> L-Aspartate. L-Aspartate 4-semialdehyde + NAD+ + H2O <=> L-Aspartate + NADH + H+ (R09805, EC 1.2.1.-). Catalysed by aspartate-semialdehyde dehydrogenase: BSY16_5554.

Serine biosynthesis, glycerate-3P => serine (module M00020, complete in this genome)
1) 3-Phospho-D-glycerate <=> 3-Phosphonooxypyruvate. 3-Phospho-D-glycerate + NAD+ <=> 3-Phosphonooxypyruvate + NADH + H+ (R01513, EC 1.1.1.95). Catalysed by D-3-phosphoglycerate dehydrogenase / 2-oxoglutarate reductase: serA (BSY16_3953), BSY16_5620, BSY16_5999.
2) 3-Phosphonooxypyruvate <=> O-Phospho-L-serine. O-Phospho-L-serine + 2-Oxoglutarate <=> 3-Phosphonooxypyruvate + L-Glutamate (R04173, EC 2.6.1.52). Catalysed by phosphoserine aminotransferase: BSY16_3952.
3) O-Phospho-L-serine <=> L-Serine. O-Phospho-L-serine + H2O <=> L-Serine + Orthophosphate (R00582, EC 3.1.3.3). Catalysed by phosphoserine phosphatase: serB (BSY16_707).

Phenylalanine biosynthesis, chorismate => phenylpyruvate => phenylalanine (module M00024, complete in this genome)
1) Chorismate <=> Prephenate (R01715, EC 5.4.99.5). Catalysed by chorismate mutase: BSY16_3302.
2) Prephenate <=> Phenylpyruvate. Prephenate <=> Phenylpyruvate + H2O + CO2 (R01373, EC 4.2.1.51). Catalysed by prephenate dehydratase: BSY16_2602.
3) Phenylpyruvate <=> L-Phenylalanine. L-Phenylalanine + 2-Oxoglutarate <=> Phenylpyruvate + L-Glutamate (R00694, EC 2.6.1.1, 2.6.1.57, 2.6.1.9). Catalysed by aspartate aminotransferase: BSY16_3260, BSY16_391, BSY16_4937; histidinol-phosphate aminotransferase: BSY16_1816, hisC, BSY16_6242; aromatic-amino-acid transaminase: BSY16_2866.

Tyrosine biosynthesis, chorismate => arogenate => tyrosine (module M00040, complete in this genome)
1) Chorismate <=> Prephenate. Reaction R01715 (BSY16_3302), as in step 1 of module M00024.
2) Prephenate <=> L-Arogenate. Oxaloacetate + L-Arogenate <=> L-Aspartate + Prephenate (R01731, EC 2.6.1.57). Catalysed by aromatic-amino-acid transaminase: BSY16_2866.
3) L-Arogenate <=> L-Tyrosine. L-Arogenate + NAD+ <=> L-Tyrosine + CO2 + NADH + H+ (R00732, EC 1.3.1.43). Catalysed by cyclohexadieny/prephenate dehydrogenase: BSY16_3504.

Proline biosynthesis, glutamate => proline (module M00015, complete in this genome)
1) L-Glutamate <=> L-Glutamyl 5-phosphate. ATP + L-Glutamate <=> ADP + L-Glutamyl 5-phosphate (R00239, EC 2.7.2.11). Catalysed by glutamate 5-kinase: proB (BSY16_3219).
2) L-Glutamyl 5-phosphate <=> L-Glutamate 5-semialdehyde. L-Glutamate 5-semialdehyde + Orthophosphate + NADP+ <=> L-Glutamyl 5-phosphate + NADPH + H+ (R03313, EC 1.2.1.41). Catalysed by glutamate-5-semialdehyde dehydrogenase: proA (BSY16_3218).
3) L-Glutamate 5-semialdehyde <=> (S)-1-Pyrroline-5-carboxylate. L-Glutamate 5-semialdehyde <=> (S)-1-Pyrroline-5-carboxylate + H2O (R03314). Non-enzymatic.
4) (S)-1-Pyrroline-5-carboxylate <=> L-Proline. L-Proline + NADP+ <=> (S)-1-Pyrroline-5-carboxylate + NADPH + H+ (R01251, EC 1.5.1.2). Catalysed by pyrroline-5-carboxylate reductase: proC (BSY16_373), BSY16_4374, BSY16_5066, proC (BSY16_5084).

Propanoyl-CoA metabolism, propanoyl-CoA => succinyl-CoA (module M00741, complete in this genome)
1) Propanoyl-CoA <=> (S)-Methylmalonyl-CoA. ATP + Propanoyl-CoA + HCO3- <=> ADP + Orthophosphate + (S)-Methylmalonyl-CoA (R01859, EC 6.4.1.3). Catalysed by propionyl-CoA carboxylase alpha subunit: BSY16_1301; propionyl-CoA carboxylase beta subunit: BSY16_1311; acetyl-CoA/propionyl-CoA/long-chain acyl-CoA carboxylase, biotin carboxylase, biotin carboxyl carrier protein: BSY16_5233.
2) (S)-Methylmalonyl-CoA <=> (R)-Methylmalonyl-CoA. (R)-Methylmalonyl-CoA <=> (S)-Methylmalonyl-CoA (R02765, EC 5.1.99.1). Catalysed by methylmalonyl-CoA/ethylmalonyl-CoA epimerase: mce (BSY16_1534).
3) (R)-Methylmalonyl-CoA <=> Succinyl-CoA (R00833, EC 5.4.99.2). Catalysed by methylmalonyl-CoA mutase: BSY16_1953, BSY16_1954.

UDP-Glc biosynthesis, Glc => UDP-Glc (module M00549, complete in this genome)
1) alpha-D-Glucose <=> alpha-D-Glucose 6-phosphate. ATP + alpha-D-Glucose <=> ADP + alpha-D-Glucose 6-phosphate (R01786, EC 2.7.1.2). Catalysed by glucokinase: glk (BSY16_3027); glucokinase: BSY16_6021.
2) alpha-D-Glucose 6-phosphate <=> D-Glucose 1-phosphate. D-Glucose 1-phosphate <=> alpha-D-Glucose 6-phosphate (R00959, EC 5.4.2.2). Catalysed by phosphoglucomutase: pgm (BSY16_3831).
3) D-Glucose 1-phosphate <=> UDP-glucose. UTP + D-Glucose 1-phosphate <=> Diphosphate + UDP-glucose (R00289, EC 2.7.7.9). Catalysed by UTP--glucose-1-phosphate uridylyltransferase: galU (BSY16_3868), BSY16_5165.

Betaine biosynthesis, choline => betaine (module M00555, complete in this genome)
1) Choline <=> Betaine aldehyde. Choline + Acceptor <=> Betaine aldehyde + Reduced acceptor (R01025, EC 1.1.99.1). Catalysed by choline dehydrogenase: betA (BSY16_1993).
2) Betaine aldehyde <=> Betaine. Betaine aldehyde + NAD+ + H2O <=> Betaine + NADH + 2 H+ (R02565, EC 1.2.1.8). Catalysed by betaine-aldehyde dehydrogenase: betB (BSY16_1992), BSY16_4366, BSY16_5391. Alternatively: Betaine aldehyde + NADP+ + H2O <=> Betaine + NADPH + 2 H+ (R02566, EC 1.2.1.8). Catalysed by betaine-aldehyde dehydrogenase: betB, BSY16_4366, BSY16_5391.

Assimilatory nitrate reduction, nitrate => ammonia (module M00531, complete in this genome)
1) Nitrate <=> Nitrite. Reaction R00798 (BSY16_4454, napA, napB), as in step 1 of module M00529.
2) Nitrite <=> Ammonia. Ammonia + 3 NAD+ + 2 H2O <=> Nitrite + 3 NADH + 3 H+ (R00787, EC 1.7.1.4). Catalysed by nitrite reductase [NAD(P)H] small subunit: nirD (BSY16_4453); nitrite reductase [NAD(P)H] large subunit: nirB (BSY16_4452). Alternatively: Ammonia + 3 NADP+ + 2 H2O <=> Nitrite + 3 NADPH + 3 H+ (R00789, EC 1.7.1.4). Catalysed by nitrite reductase [NAD(P)H] small subunit: nirD; nitrite reductase [NAD(P)H] large subunit: nirB.

Phosphatidylcholine (PC) biosynthesis, PE => PC (module M00091, complete in this genome)
1) Phosphatidylethanolamine <=> Phosphatidyl-N-methylethanolamine. S-Adenosyl-L-methionine + Phosphatidylethanolamine <=> S-Adenosyl-L-homocysteine + Phosphatidyl-N-methylethanolamine (R02056, EC 2.1.1.17). Catalysed by phosphatidylethanolamine/phosphatidyl-N-methylethanolamine N-methyltransferase: BSY16_2839, BSY16_3578, BSY16_4185.
2) Phosphatidyl-N-methylethanolamine <=> Phosphatidyl-N-dimethylethanolamine. S-Adenosyl-L-methionine + Phosphatidyl-N-methylethanolamine <=> S-Adenosyl-L-homocysteine + Phosphatidyl-N-dimethylethanolamine (R03424, EC 2.1.1.71). Catalysed by phosphatidylethanolamine/phosphatidyl-N-methylethanolamine N-methyltransferase: BSY16_2839, BSY16_3578, BSY16_4185.
3) Phosphatidyl-N-dimethylethanolamine <=> Phosphatidylcholine. S-Adenosyl-L-methionine + Phosphatidyl-N-dimethylethanolamine <=> S-Adenosyl-L-homocysteine + Phosphatidylcholine (R01320, EC 2.1.1.71). Catalysed by phosphatidylethanolamine/phosphatidyl-N-methylethanolamine N-methyltransferase: BSY16_2839, BSY16_3578, BSY16_4185.

Phosphatidylethanolamine (PE) biosynthesis, PA => PS => PE (module M00093, complete in this genome)
1) Phosphatidate <=> CDP-diacylglycerol. CTP + Phosphatidate <=> Diphosphate + CDP-diacylglycerol (R01799, EC 2.7.7.41). Catalysed by phosphatidate cytidylyltransferase: BSY16_1196, BSY16_5385.
2) CDP-diacylglycerol <=> Phosphatidylserine. CDP-diacylglycerol + L-Serine <=> CMP + Phosphatidylserine (R01800, EC 2.7.8.8). Catalysed by CDP-diacylglycerol---serine O-phosphatidyltransferase: pssA (BSY16_1733).
3) Phosphatidylserine <=> Phosphatidylethanolamine. Phosphatidylserine <=> Phosphatidylethanolamine + CO2 (R02055, EC 4.1.1.65). Catalysed by phosphatidylserine decarboxylase: BSY16_1734.

Arginine biosynthesis, ornithine => arginine (module M00844, complete in this genome)
1) Carbamoyl phosphate + L-Ornithine <=> L-Citrulline. Carbamoyl phosphate + L-Ornithine <=> Orthophosphate + L-Citrulline (R01398, EC 2.1.3.3). Catalysed by ornithine carbamoyltransferase: argF (BSY16_2700).
2) L-Citrulline + L-Aspartate <=> N-(L-Arginino)succinate. ATP + L-Citrulline + L-Aspartate <=> AMP + Diphosphate + N-(L-Arginino)succinate (R01954, EC 6.3.4.5). Catalysed by argininosuccinate synthase: argG (BSY16_3252).
3) N-(L-Arginino)succinate <=> L-Arginine + Fumarate. N-(L-Arginino)succinate <=> Fumarate + L-Arginine (R01086, EC 4.3.2.1). Catalysed by argininosuccinate lyase: argH (BSY16_3492).

Cysteine biosynthesis, serine => cysteine (module M00021, complete in this genome)
1) L-Serine <=> O-Acetyl-L-serine. L-Serine + Acetyl-CoA <=> O-Acetyl-L-serine + CoA (R00586, EC 2.3.1.30). Catalysed by serine O-acetyltransferase: cysE (BSY16_1178), cysE (BSY16_3820), cysE (BSY16_5450).
2) O-Acetyl-L-serine + Hydrogen sulfide <=> L-Cysteine. O-Acetyl-L-serine + Hydrogen sulfide <=> L-Cysteine + Acetate (R00897, EC 2.5.1.47). Catalysed by cysteine synthase: cysK (BSY16_2826), BSY16_953.

Polyamine biosynthesis, arginine => ornithine => putrescine (module M00134, complete in this genome)
1) L-Arginine <=> L-Ornithine. L-Arginine + H2O <=> L-Ornithine + Urea (R00551, EC 3.5.3.1). Catalysed by arginase: rocF (BSY16_3550), rocF (BSY16_5738).
2) L-Ornithine <=> Putrescine. L-Ornithine <=> Putrescine + CO2 (R00670, EC 4.1.1.17). Catalysed by ornithine decarboxylase: BSY16_3797.

Glutathione biosynthesis, glutamate => glutathione (module M00118, complete in this genome)
1) L-Glutamate <=> gamma-L-Glutamyl-L-cysteine. ATP + L-Glutamate + L-Cysteine <=> ADP + Orthophosphate + gamma-L-Glutamyl-L-cysteine (R00894, EC 6.3.2.2). Catalysed by glutamate---cysteine ligase: BSY16_2226.
2) gamma-L-Glutamyl-L-cysteine <=> Glutathione. ATP + gamma-L-Glutamyl-L-cysteine + Glycine <=> ADP + Orthophosphate + Glutathione (R00497, EC 6.3.2.3). Catalysed by glutathione synthase: gshB (BSY16_2829), BSY16_5343.

CAM (Crassulacean acid metabolism), light (module M00169, complete in this genome)
1) (S)-Malate <=> Pyruvate + CO2. (S)-Malate + NADP+ <=> Pyruvate + CO2 + NADPH + H+ (R00216, EC 1.1.1.40). Catalysed by malate dehydrogenase (oxaloacetate-decarboxylating)(NADP+): tme (BSY16_2783), tme (BSY16_5905), dme (BSY16_901).
2) Pyruvate <=> Phosphoenolpyruvate. ATP + Pyruvate + Orthophosphate <=> AMP + Phosphoenolpyruvate + Diphosphate (R00206, EC 2.7.9.1). Catalysed by pyruvate, orthophosphate dikinase: ppdK (BSY16_2025).

Proline degradation, proline => glutamate (module M00970, complete in this genome)
1) L-Proline <=> (S)-1-Pyrroline-5-carboxylate. L-Proline + Quinone <=> (S)-1-Pyrroline-5-carboxylate + Hydroquinone (R01253, EC 1.5.5.2). Catalysed by RHH-type transcriptional regulator, proline utilization regulon repressor / proline dehydrogenase / delta 1-pyrroline-5-carboxylate dehydrogenase: BSY16_484.
2) (S)-1-Pyrroline-5-carboxylate <=> L-Glutamate 5-semialdehyde. L-Glutamate 5-semialdehyde <=> (S)-1-Pyrroline-5-carboxylate + H2O (R03314). Non-enzymatic.
3) L-Glutamate 5-semialdehyde <=> L-Glutamate. L-Glutamate 5-semialdehyde + NADP+ + H2O <=> L-Glutamate + NADPH + H+ (R13148, EC 1.2.1.88). Catalysed by RHH-type transcriptional regulator, proline utilization regulon repressor / proline dehydrogenase / delta 1-pyrroline-5-carboxylate dehydrogenase: BSY16_484.

GDP-L-Fuc biosynthesis, GDP-Man => GDP-L-Fuc (module M01016, complete in this genome)
1) GDP-mannose <=> GDP-4-dehydro-6-deoxy-D-mannose. GDP-mannose <=> GDP-4-dehydro-6-deoxy-D-mannose + H2O (R00888, EC 4.2.1.47). Catalysed by GDPmannose 4,6-dehydratase: gmd (BSY16_404).
2) GDP-4-dehydro-6-deoxy-D-mannose <=> GDP-L-fucose. GDP-L-fucose + NADP+ <=> GDP-4-dehydro-6-deoxy-D-mannose + NADPH + H+ (R05692, EC 1.1.1.271). Catalysed by GDP-L-fucose synthase: BSY16_402.

UDP-GlcA/GalA biosynthesis, UDP-Glc => UDP-GlcA => UDP-GalA (module M00999, complete in this genome)
1) UDP-glucose <=> UDP-glucuronate. UDP-glucose + H2O + 2 NAD+ <=> UDP-glucuronate + 2 NADH + 2 H+ (R00286, EC 1.1.1.22). Catalysed by UDPglucose 6-dehydrogenase: BSY16_5284.
2) UDP-glucuronate <=> UDP-D-galacturonate (R01385, EC 5.1.3.6). Catalysed by UDP-glucuronate 4-epimerase: BSY16_5285.

UDP-Galf biosynthesis, UDP-Glc => UDP-Galf (module M01004, complete in this genome)
1) UDP-glucose <=> UDP-alpha-D-galactose (R00291, EC 5.1.3.2). Catalysed by UDP-glucose 4-epimerase: galE (BSY16_2641).
2) UDP-alpha-D-galactose <=> UDP-alpha-D-galactofuranose (R00505, EC 5.4.99.9). Catalysed by UDP-galactopyranose mutase: glf (BSY16_2500).

beta-Oxidation (module M00087, partly present)
1) Palmitoyl-CoA <=> trans-Hexadec-2-enoyl-CoA. Palmitoyl-CoA + FAD <=> trans-Hexadec-2-enoyl-CoA + FADH2 (R01279, EC 1.3.8.7). Catalysed by acyl-CoA dehydrogenase: BSY16_3067, BSY16_4355, BSY16_548, BSY16_6073.
2) trans-Hexadec-2-enoyl-CoA <=> (S)-3-Hydroxyhexadecanoyl-CoA. (S)-3-Hydroxyhexadecanoyl-CoA <=> trans-Hexadec-2-enoyl-CoA + H2O (R04738, EC 4.2.1.17). Catalysed by enoyl-CoA hydratase: BSY16_2810; 3-hydroxyacyl-CoA dehydrogenase / enoyl-CoA hydratase / 3-hydroxybutyryl-CoA epimerase: BSY16_2683.
3) (S)-3-Hydroxyhexadecanoyl-CoA <=> 3-Oxopalmitoyl-CoA. (S)-3-Hydroxyhexadecanoyl-CoA + NAD+ <=> 3-Oxopalmitoyl-CoA + NADH + H+ (R04737, EC 1.1.1.35). Catalysed by 3-hydroxyacyl-CoA dehydrogenase / enoyl-CoA hydratase / 3-hydroxybutyryl-CoA epimerase: BSY16_2683; 3-hydroxyacyl-CoA dehydrogenase: BSY16_3729, BSY16_4358, BSY16_5692.
4) 3-Oxopalmitoyl-CoA <=> Tetradecanoyl-CoA + Acetyl-CoA. Reaction R03991. No gene is listed for this step.
5) Tetradecanoyl-CoA <=> trans-Tetradec-2-enoyl-CoA. Tetradecanoyl-CoA + FAD <=> trans-Tetradec-2-enoyl-CoA + FADH2 (R03990, EC 1.3.8.7). Catalysed by acyl-CoA dehydrogenase: BSY16_3067, BSY16_4355, BSY16_548, BSY16_6073.
6) trans-Tetradec-2-enoyl-CoA <=> (S)-3-Hydroxytetradecanoyl-CoA. (S)-3-Hydroxytetradecanoyl-CoA <=> trans-Tetradec-2-enoyl-CoA + H2O (R04740, EC 4.2.1.17). Catalysed by enoyl-CoA hydratase: BSY16_2810; 3-hydroxyacyl-CoA dehydrogenase / enoyl-CoA hydratase / 3-hydroxybutyryl-CoA epimerase: BSY16_2683.
7) (S)-3-Hydroxytetradecanoyl-CoA <=> 3-Oxotetradecanoyl-CoA. (S)-3-Hydroxytetradecanoyl-CoA + NAD+ <=> 3-Oxotetradecanoyl-CoA + NADH (R04739, EC 1.1.1.35). Catalysed by 3-hydroxyacyl-CoA dehydrogenase / enoyl-CoA hydratase / 3-hydroxybutyryl-CoA epimerase: BSY16_2683; 3-hydroxyacyl-CoA dehydrogenase: BSY16_3729, BSY16_4358, BSY16_5692.
8) 3-Oxotetradecanoyl-CoA <=> Lauroyl-CoA + Acetyl-CoA. Reaction R03858. No gene is listed for this step.
9) Lauroyl-CoA <=> 2-trans-Dodecenoyl-CoA. Lauroyl-CoA + FAD <=> 2-trans-Dodecenoyl-CoA + FADH2 (R03857, EC 1.3.8.7). Catalysed by acyl-CoA dehydrogenase: BSY16_3067, BSY16_4355, BSY16_548, BSY16_6073.
10) 2-trans-Dodecenoyl-CoA <=> (S)-3-Hydroxydodecanoyl-CoA. (S)-3-Hydroxydodecanoyl-CoA <=> 2-trans-Dodecenoyl-CoA + H2O (R04170, EC 4.2.1.17). Catalysed by enoyl-CoA hydratase: BSY16_2810; 3-hydroxyacyl-CoA dehydrogenase / enoyl-CoA hydratase / 3-hydroxybutyryl-CoA epimerase: BSY16_2683.
11) (S)-3-Hydroxydodecanoyl-CoA <=> 3-Oxododecanoyl-CoA. (S)-3-Hydroxydodecanoyl-CoA + NAD+ <=> 3-Oxododecanoyl-CoA + NADH + H+ (R04741, EC 1.1.1.35). Catalysed by 3-hydroxyacyl-CoA dehydrogenase / enoyl-CoA hydratase / 3-hydroxybutyryl-CoA epimerase: BSY16_2683; 3-hydroxyacyl-CoA dehydrogenase: BSY16_3729, BSY16_4358, BSY16_5692.
12) 3-Oxododecanoyl-CoA <=> Decanoyl-CoA + Acetyl-CoA. Reaction R04742. No gene is listed for this step.
13) Decanoyl-CoA <=> trans-Dec-2-enoyl-CoA. Decanoyl-CoA + FAD <=> trans-Dec-2-enoyl-CoA + FADH2 (R04754, EC 1.3.8.7). Catalysed by acyl-CoA dehydrogenase: BSY16_3067, BSY16_4355, BSY16_548, BSY16_6073.
14) trans-Dec-2-enoyl-CoA <=> (S)-Hydroxydecanoyl-CoA. (S)-Hydroxydecanoyl-CoA <=> trans-Dec-2-enoyl-CoA + H2O (R04744, EC 4.2.1.17). Catalysed by enoyl-CoA hydratase: BSY16_2810; 3-hydroxyacyl-CoA dehydrogenase / enoyl-CoA hydratase / 3-hydroxybutyryl-CoA epimerase: BSY16_2683.
15) (S)-Hydroxydecanoyl-CoA <=> 3-Oxodecanoyl-CoA. (S)-Hydroxydecanoyl-CoA + NAD+ <=> 3-Oxodecanoyl-CoA + NADH + H+ (R04743, EC 1.1.1.35). Catalysed by 3-hydroxyacyl-CoA dehydrogenase: BSY16_3729, BSY16_4358, BSY16_5692.
16) 3-Oxodecanoyl-CoA <=> Octanoyl-CoA + Acetyl-CoA. Reaction R03778. No gene is listed for this step.
17) Octanoyl-CoA <=> trans-Oct-2-enoyl-CoA. Octanoyl-CoA + FAD <=> trans-Oct-2-enoyl-CoA + FADH2 (R03777, EC 1.3.8.7). Catalysed by acyl-CoA dehydrogenase: BSY16_3067, BSY16_4355, BSY16_548, BSY16_6073.
18) trans-Oct-2-enoyl-CoA <=> (S)-3-Hydroxyoctanoyl-CoA. (S)-3-Hydroxyoctanoyl-CoA <=> trans-Oct-2-enoyl-CoA + H2O (R04746, EC 4.2.1.17). Catalysed by enoyl-CoA hydratase: BSY16_2810; 3-hydroxyacyl-CoA dehydrogenase / enoyl-CoA hydratase / 3-hydroxybutyryl-CoA epimerase: BSY16_2683.
19) (S)-3-Hydroxyoctanoyl-CoA <=> 3-Oxooctanoyl-CoA. (S)-3-Hydroxyoctanoyl-CoA + NAD+ <=> 3-Oxooctanoyl-CoA + NADH + H+ (R04745, EC 1.1.1.35). Catalysed by 3-hydroxyacyl-CoA dehydrogenase / enoyl-CoA hydratase / 3-hydroxybutyryl-CoA epimerase: BSY16_2683; 3-hydroxyacyl-CoA dehydrogenase: BSY16_3729, BSY16_4358, BSY16_5692.
20) 3-Oxooctanoyl-CoA <=> Hexanoyl-CoA + Acetyl-CoA. Reaction R04747. No gene is listed for this step.
21) Hexanoyl-CoA <=> trans-Hex-2-enoyl-CoA. Hexanoyl-CoA + FAD <=> trans-Hex-2-enoyl-CoA + FADH2 (R04751, EC 1.3.8.1, 1.3.8.7). Catalysed by butyryl-CoA dehydrogenase: BSY16_5677; acyl-CoA dehydrogenase: BSY16_3067, BSY16_4355, BSY16_548, BSY16_6073.
22) trans-Hex-2-enoyl-CoA <=> (S)-Hydroxyhexanoyl-CoA. (S)-Hydroxyhexanoyl-CoA <=> trans-Hex-2-enoyl-CoA + H2O (R04749, EC 4.2.1.17). Catalysed by enoyl-CoA hydratase: BSY16_2810; 3-hydroxyacyl-CoA dehydrogenase / enoyl-CoA hydratase / 3-hydroxybutyryl-CoA epimerase: BSY16_2683.
23) (S)-Hydroxyhexanoyl-CoA <=> 3-Oxohexanoyl-CoA. (S)-Hydroxyhexanoyl-CoA + NAD+ <=> 3-Oxohexanoyl-CoA + NADH + H+ (R04748, EC 1.1.1.35). Catalysed by 3-hydroxyacyl-CoA dehydrogenase / enoyl-CoA hydratase / 3-hydroxybutyryl-CoA epimerase: BSY16_2683; 3-hydroxyacyl-CoA dehydrogenase: BSY16_3729, BSY16_4358, BSY16_5692.
24) 3-Oxohexanoyl-CoA <=> Butanoyl-CoA + Acetyl-CoA. Acetyl-CoA + Butanoyl-CoA <=> CoA + 3-Oxohexanoyl-CoA (R01177, EC 2.3.1.9). Catalysed by acetyl-CoA C-acetyltransferase: BSY16_2088, BSY16_2680, phbA (BSY16_3379), BSY16_5678.
25) Butanoyl-CoA <=> Crotonoyl-CoA. Butanoyl-CoA + FAD <=> FADH2 + Crotonoyl-CoA (R01175, EC 1.3.8.1, 1.3.8.7). Catalysed by butyryl-CoA dehydrogenase: BSY16_5677; acyl-CoA dehydrogenase: BSY16_3067, BSY16_4355, BSY16_548, BSY16_6073.
26) Crotonoyl-CoA <=> (S)-3-Hydroxybutanoyl-CoA. (S)-3-Hydroxybutanoyl-CoA <=> Crotonoyl-CoA + H2O (R03026, EC 4.2.1.150, 4.2.1.17). Catalysed by enoyl-CoA hydratase: BSY16_2810; short-chain-enoyl-CoA hydratase: BSY16_3750; 3-hydroxyacyl-CoA dehydrogenase / enoyl-CoA hydratase / 3-hydroxybutyryl-CoA epimerase: BSY16_2683.
27) (S)-3-Hydroxybutanoyl-CoA <=> Acetoacetyl-CoA. (S)-3-Hydroxybutanoyl-CoA + NAD+ <=> Acetoacetyl-CoA + NADH + H+ (R01975, EC 1.1.1.35). Catalysed by 3-hydroxyacyl-CoA dehydrogenase / enoyl-CoA hydratase / 3-hydroxybutyryl-CoA epimerase: BSY16_2683; 3-hydroxyacyl-CoA dehydrogenase: BSY16_3729, BSY16_4358, BSY16_5692.
28) Acetoacetyl-CoA <=> Acetyl-CoA. 2 Acetyl-CoA <=> CoA + Acetoacetyl-CoA (R00238, EC 2.3.1.9). Catalysed by acetyl-CoA C-acetyltransferase: BSY16_2088, BSY16_2680, phbA, BSY16_5678.

Cobalamin biosynthesis, anaerobic, uroporphyrinogen III => sirohydrochlorin => cobyrinate a,c-diamide (module M00924, partly present)
1) Uroporphyrinogen III <=> Precorrin 2. Reaction R03194 (cobA), as in step 1 of module M00925.
2) Precorrin 2 <=> Sirohydrochlorin. Precorrin 2 + NAD+ <=> Sirohydrochlorin + NADH + H+ (R03947, EC 1.3.1.76). Catalysed by uroporphyrin-III C-methyltransferase / precorrin-2 dehydrogenase / sirohydrochlorin ferrochelatase: cobA.
3) Sirohydrochlorin <=> Cobalt-sirohydrochlorin. Reaction R05807. No gene is listed for this step.
4) Cobalt-sirohydrochlorin <=> Cobalt-factor III. Cobalt-sirohydrochlorin + S-Adenosyl-L-methionine <=> Cobalt-factor III + S-Adenosyl-L-homocysteine (R05808, EC 2.1.1.151). Catalysed by precorrin-2/cobalt-factor-2 C20-methyltransferase: cobI.
5) Cobalt-factor III <=> Cobalt-precorrin 4. S-Adenosyl-L-methionine + Cobalt-factor III + Reduced acceptor <=> S-Adenosyl-L-homocysteine + Cobalt-precorrin 4 + Acceptor (R11580, EC 2.1.1.272). Catalysed by precorrin-3B C17-methyltransferase / cobalt-factor III methyltransferase: cobJ.
6) Cobalt-precorrin 4 <=> Cobalt-precorrin 5A. Cobalt-precorrin 4 + S-Adenosyl-L-methionine <=> Cobalt-precorrin 5A + S-Adenosyl-L-homocysteine (R05810, EC 2.1.1.271). Catalysed by precorrin-4/cobalt-precorrin-4 C11-methyltransferase: cobM.
7) Cobalt-precorrin 5A <=> Cobalt-precorrin 5B. Cobalt-precorrin 5A + H2O <=> Cobalt-precorrin 5B + Acetaldehyde (R07772, EC 3.7.1.12). Catalysed by cobalt-precorrin 5A hydrolase: BSY16_791.
8) Cobalt-precorrin 5B <=> Cobalt-precorrin 6. Reaction R07773. No gene is listed for this step.
9) Cobalt-precorrin 6 <=> Cobalt-dihydro-precorrin 6. Cobalt-precorrin 6 + NADH + H+ <=> Cobalt-dihydro-precorrin 6 + NAD+ (R05812, EC 1.3.1.106). Catalysed by precorrin-6A/cobalt-precorrin-6A reductase: cobK.
10) Cobalt-dihydro-precorrin 6 <=> Cobalt-precorrin 7. Cobalt-dihydro-precorrin 6 + S-Adenosyl-L-methionine <=> Cobalt-precorrin 7 + S-Adenosyl-L-homocysteine + CO2 (R07774, EC 2.1.1.196). Catalysed by precorrin-6B C5,15-methyltransferase / cobalt-precorrin-6B C5,C15-methyltransferase: cobL.
11) Cobalt-precorrin 7 <=> Cobalt-precorrin 8. Cobalt-precorrin 7 + S-Adenosyl-L-methionine <=> Cobalt-precorrin 8 + S-Adenosyl-L-homocysteine (R07775, EC 2.1.1.289). Catalysed by precorrin-6B C5,15-methyltransferase / cobalt-precorrin-6B C5,C15-methyltransferase: cobL.
12) Cobalt-precorrin 8 <=> Cobyrinate (R05814, EC 5.4.99.60). Catalysed by precorrin-8X/cobalt-precorrin-8 methylmutase: cobH.
